AGORA2 Rahnella aquatilis HX2: Glutamate metabolism
Organism: Rahnella aquatilis HX2
10 reactions and 11 genes.

1. 1-pyrroline-5-carboxylate dehydrogenase, EC 1.5.1.12
   1-Pyrroline-5-carboxylate + 2 H2O + NAD+ => L-glutamate + H+ + NADH  (cytosol)
   Genes: Q7S_RS12370

2. 4-aminobutyrate transaminase, EC 2.6.1.19
   4-Aminobutanoate + 2-Oxoglutarate <=> L-glutamate + Succinic semialdehyde  (cytosol)
   Genes: Q7S_RS23905

3. L-Alanine Transaminase, EC 2.6.1.2
   2-Oxoglutarate + L-alanine <=> L-glutamate + Pyruvate  (cytosol)

4. Glutamine Synthetase, EC 6.3.1.2
   ATP + L-glutamate + Ammonium => ADP + L-glutamine + H+ + phosphate  (cytosol)
   Genes: Q7S_RS22185

5. glutaminase, EC 1.4.1.13, 1.4.7.1, 3.5.1.2, 3.5.1.38, 4.3.3.6, 6.3.4.2, 6.3.5.2, 6.3.5.4, 6.3.5.5
   L-glutamine + H2O => L-glutamate + Ammonium  (cytosol)
   Genes: Q7S_RS17755

6. glutamate dehydrogenase (NADP), EC 1.4.1.4
   L-glutamate + H2O + NADP+ <=> 2-Oxoglutarate + H+ + NADPH + Ammonium  (cytosol)
   Genes: Q7S_RS02740

7. D-alanine transaminase, EC 2.6.1.21
   2-Oxoglutarate + D-alanine <=> D-Glutamate + Pyruvate  (cytosol)
   Genes: Q7S_RS12245

8. glutamate racemase, EC 5.1.1.3
   D-Glutamate <=> L-glutamate  (cytosol)
   Genes: Q7S_RS15345 or Q7S_RS21710

9. L-Glutamate:NADP+ oxidoreductase (transaminating), EC 1.4.1.13
   2 L-glutamate + NADP+ <=> 2-Oxoglutarate + L-glutamine + H+ + NADPH  (cytosol)
   Genes: (Q7S_RS19950 or Q7S_RS11390) and Q7S_RS19945

10. 1-pyrroline-5-carboxylate dehydrogenase, EC 1.5.1.12
   L-Glutamate 5-semialdehyde + H2O + NAD+ => L-glutamate + 2 H+ + NADH  (cytosol)
   Genes: Q7S_RS12370

Genes: Q7S_RS23905, Q7S_RS12245, Q7S_RS22185, Q7S_RS02740, Q7S_RS17755, Q7S_RS19950, Q7S_RS11390, Q7S_RS19945, Q7S_RS15345, Q7S_RS21710, Q7S_RS12370